A KEGG organism pathway
Organism: Streptomyces sp. SirexAA-E (Prokaryotes > Bacteria > Actinomycetota > Streptomyces)
Genes are placed on KEGG's reference pathway by orthology. The organism may not use every step.

Reaction sequence 1 (genes listed for only part of it)
(1) L-Leucine <=> 4-Methyl-2-oxopentanoate. L-Leucine + 2-Oxoglutarate <=> 4-Methyl-2-oxopentanoate + L-Glutamate (R01090, EC 2.6.1.42). Catalysed by branched-chain amino acid aminotransferase: SACTE_0950, SACTE_4728.
(2) 4-Methyl-2-oxopentanoate + Enzyme N6-(lipoyl)lysine => [Dihydrolipoyllysine-residue (2-methylpropanoyl)transferase] S-(3-methylbutanoyl)dihydrolipoyllysine. 4-Methyl-2-oxopentanoate + Thiamin diphosphate <=> 3-Methyl-1-hydroxybutyl-ThPP + CO2 (R07601, EC 1.2.4.4). Catalysed by 2-oxoisovalerate dehydrogenase E1 component subunit alpha: SACTE_3258, SACTE_3241; 2-oxoisovalerate dehydrogenase E1 component subunit beta: SACTE_3240, SACTE_3257. Then: 3-Methyl-1-hydroxybutyl-ThPP + Enzyme N6-(lipoyl)lysine <=> [Dihydrolipoyllysine-residue (2-methylpropanoyl)transferase] S-(3-methylbutanoyl)dihydrolipoyllysine + Thiamin diphosphate (R07602, EC 1.2.4.4). Catalysed by 2-oxoisovalerate dehydrogenase E1 component subunit alpha: SACTE_3258, SACTE_3241; 2-oxoisovalerate dehydrogenase E1 component subunit beta: SACTE_3240, SACTE_3257.
(3) [Dihydrolipoyllysine-residue (2-methylpropanoyl)transferase] S-(3-methylbutanoyl)dihydrolipoyllysine => 3-Methylbutanoyl-CoA + Enzyme N6-(dihydrolipoyl)lysine. 3-Methylbutanoyl-CoA + Enzyme N6-(dihydrolipoyl)lysine <=> CoA + [Dihydrolipoyllysine-residue (2-methylpropanoyl)transferase] S-(3-methylbutanoyl)dihydrolipoyllysine (R04097, EC 2.3.1.168). Catalysed by 2-oxoisovalerate dehydrogenase E2 component (dihydrolipoyl transacylase): SACTE_3239, SACTE_3256.
(4) Enzyme N6-(dihydrolipoyl)lysine => Enzyme N6-(lipoyl)lysine. Enzyme N6-(dihydrolipoyl)lysine + NAD+ <=> Enzyme N6-(lipoyl)lysine + NADH + H+ (R07618, EC 1.8.1.4). Catalysed by dihydrolipoyl dehydrogenase: SACTE_1604.
(5) From the product of step 3: 3-Methylbutanoyl-CoA => 3-Methylcrotonyl-CoA. 3-Methylbutanoyl-CoA + FAD <=> 3-Methylcrotonyl-CoA + FADH2 (R04095, EC 1.3.8.4, 1.3.8.7). Catalysed by acyl-CoA dehydrogenase: SACTE_1129, SACTE_0452; isovaleryl-CoA dehydrogenase: SACTE_6539.
(6) 3-Methylcrotonyl-CoA => 3-Methylglutaconyl-CoA. ATP + 3-Methylcrotonyl-CoA + HCO3- <=> ADP + Orthophosphate + 3-Methylglutaconyl-CoA (R04138, EC 6.4.1.4). Catalysed by 3-methylcrotonyl-CoA carboxylase alpha subunit: SACTE_2270; 3-methylcrotonyl-CoA carboxylase beta subunit: SACTE_2269.
(7) 3-Methylglutaconyl-CoA <=> (S)-3-Hydroxy-3-methylglutaryl-CoA. Reaction R02085. No gene is listed for this step.
(8) (S)-3-Hydroxy-3-methylglutaryl-CoA => Acetoacetate. (S)-3-Hydroxy-3-methylglutaryl-CoA <=> Acetyl-CoA + Acetoacetate (R01360, EC 4.1.3.4). Catalysed by hydroxymethylglutaryl-CoA lyase: SACTE_2271.

Reaction sequence 2
(1) Propanoyl-CoA => (S)-Methylmalonyl-CoA. ATP + Propanoyl-CoA + HCO3- <=> ADP + Orthophosphate + (S)-Methylmalonyl-CoA (R01859, EC 6.4.1.3). Catalysed by propionyl-CoA carboxylase beta subunit: SACTE_4186; acetyl-CoA/propionyl-CoA/long-chain acyl-CoA carboxylase, biotin carboxylase, biotin carboxyl carrier protein: SACTE_4181, SACTE_6342; acyl-CoA carboxylase epsilon subunit: SACTE_4185.
(2) (S)-Methylmalonyl-CoA <=> (R)-Methylmalonyl-CoA. (R)-Methylmalonyl-CoA <=> (S)-Methylmalonyl-CoA (R02765, EC 5.1.99.1). Catalysed by methylmalonyl-CoA/ethylmalonyl-CoA epimerase: SACTE_4590.
(3) (R)-Methylmalonyl-CoA <=> Succinyl-CoA (R00833, EC 5.4.99.2). Catalysed by methylmalonyl-CoA mutase, N-terminal domain: SACTE_4123, SACTE_5564.

Further reactions
3-Methyl-2-oxobutanoic acid + Thiamin diphosphate => 2-Methyl-1-hydroxypropyl-ThPP. 3-Methyl-2-oxobutanoic acid + Thiamin diphosphate <=> 2-Methyl-1-hydroxypropyl-ThPP + CO2 (R07599, EC 1.2.4.4). Catalysed by 2-oxoisovalerate dehydrogenase E1 component subunit alpha: SACTE_3258, SACTE_3241; 2-oxoisovalerate dehydrogenase E1 component subunit beta: SACTE_3240, SACTE_3257.
2-Methyl-1-hydroxypropyl-ThPP + Enzyme N6-(lipoyl)lysine <=> [Dihydrolipoyllysine-residue (2-methylpropanoyl)transferase] S-(2-methylpropanoyl)dihydrolipoyllysine + Thiamin diphosphate (R07600, EC 1.2.4.4). Catalysed by 2-oxoisovalerate dehydrogenase E1 component subunit alpha: SACTE_3258, SACTE_3241; 2-oxoisovalerate dehydrogenase E1 component subunit beta: SACTE_3240, SACTE_3257.
(S)-3-Methyl-2-oxopentanoic acid + Thiamin diphosphate => 2-Methyl-1-hydroxybutyl-ThPP. (S)-3-Methyl-2-oxopentanoic acid + Thiamin diphosphate <=> 2-Methyl-1-hydroxybutyl-ThPP + CO2 (R07603, EC 1.2.4.4). Catalysed by 2-oxoisovalerate dehydrogenase E1 component subunit alpha: SACTE_3258, SACTE_3241; 2-oxoisovalerate dehydrogenase E1 component subunit beta: SACTE_3240, SACTE_3257.
Enzyme N6-(lipoyl)lysine + 2-Methyl-1-hydroxybutyl-ThPP => [Dihydrolipoyllysine-residue (2-methylpropanoyl)transferase] S-(2-methylbutanoyl)dihydrolipoyllysine + Thiamin diphosphate. 2-Methyl-1-hydroxybutyl-ThPP + Enzyme N6-(lipoyl)lysine <=> [Dihydrolipoyllysine-residue (2-methylpropanoyl)transferase] S-(2-methylbutanoyl)dihydrolipoyllysine + Thiamin diphosphate (R07604, EC 1.2.4.4). Catalysed by 2-oxoisovalerate dehydrogenase E1 component subunit alpha: SACTE_3258, SACTE_3241; 2-oxoisovalerate dehydrogenase E1 component subunit beta: SACTE_3240, SACTE_3257.
[Dihydrolipoyllysine-residue (2-methylpropanoyl)transferase] S-(2-methylbutanoyl)dihydrolipoyllysine => (S)-2-Methylbutanoyl-CoA + Enzyme N6-(dihydrolipoyl)lysine. (S)-2-Methylbutanoyl-CoA + Enzyme N6-(dihydrolipoyl)lysine <=> CoA + [Dihydrolipoyllysine-residue (2-methylpropanoyl)transferase] S-(2-methylbutanoyl)dihydrolipoyllysine (R03174, EC 2.3.1.168). Catalysed by 2-oxoisovalerate dehydrogenase E2 component (dihydrolipoyl transacylase): SACTE_3239, SACTE_3256.
(S)-2-Methylbutanoyl-CoA => 2-Methylbut-2-enoyl-CoA. (S)-2-Methylbutanoyl-CoA + Acceptor <=> 2-Methylbut-2-enoyl-CoA + Reduced acceptor (R03172, EC 1.3.8.5, 1.3.8.7). Catalysed by acyl-CoA dehydrogenase: SACTE_1129, SACTE_0452; short-chain 2-methylacyl-CoA dehydrogenase: SACTE_2272.
2-Methylbut-2-enoyl-CoA => (2S,3S)-3-Hydroxy-2-methylbutanoyl-CoA. (2S,3S)-3-Hydroxy-2-methylbutanoyl-CoA <=> 2-Methylbut-2-enoyl-CoA + H2O (R04204, EC 4.2.1.17). Catalysed by enoyl-CoA hydratase: SACTE_4652; 3-hydroxyacyl-CoA dehydrogenase / enoyl-CoA hydratase / 3-hydroxybutyryl-CoA epimerase: SACTE_5896.
(2S,3S)-3-Hydroxy-2-methylbutanoyl-CoA <=> 2-Methylacetoacetyl-CoA. (2S,3S)-3-Hydroxy-2-methylbutanoyl-CoA + NAD+ <=> 2-Methylacetoacetyl-CoA + NADH + H+ (R04203, EC 1.1.1.35). Catalysed by 3-hydroxyacyl-CoA dehydrogenase / enoyl-CoA hydratase / 3-hydroxybutyryl-CoA epimerase: SACTE_5896.
2-Methylacetoacetyl-CoA => Propanoyl-CoA + Acetyl-CoA. Propanoyl-CoA + Acetyl-CoA <=> CoA + 2-Methylacetoacetyl-CoA (R00927, EC 2.3.1.16). Catalysed by acetyl-CoA acyltransferase: SACTE_5255.
Acetyl-CoA <=> Acetoacetyl-CoA. 2 Acetyl-CoA <=> CoA + Acetoacetyl-CoA (R00238, EC 2.3.1.16, 2.3.1.9). Catalysed by acetyl-CoA C-acetyltransferase: SACTE_2544, SACTE_4591, SACTE_2706, SACTE_5357, SACTE_5895; acetyl-CoA acyltransferase: SACTE_5255.
[Dihydrolipoyllysine-residue (2-methylpropanoyl)transferase] S-(2-methylpropanoyl)dihydrolipoyllysine => 2-Methylpropanoyl-CoA + Enzyme N6-(dihydrolipoyl)lysine. 2-Methylpropanoyl-CoA + Enzyme N6-(dihydrolipoyl)lysine <=> CoA + [Dihydrolipoyllysine-residue (2-methylpropanoyl)transferase] S-(2-methylpropanoyl)dihydrolipoyllysine (R02662, EC 2.3.1.168). Catalysed by 2-oxoisovalerate dehydrogenase E2 component (dihydrolipoyl transacylase): SACTE_3239, SACTE_3256.
2-Methylpropanoyl-CoA => 2-Methylprop-2-enoyl-CoA. 2-Methylpropanoyl-CoA + Acceptor <=> 2-Methylprop-2-enoyl-CoA + Reduced acceptor (R02661, EC 1.3.8.5, 1.3.8.7). Catalysed by acyl-CoA dehydrogenase: SACTE_1129, SACTE_0452; short-chain 2-methylacyl-CoA dehydrogenase: SACTE_2272.
2-Methylprop-2-enoyl-CoA => (S)-3-Hydroxyisobutyryl-CoA. 2-Methylprop-2-enoyl-CoA + H2O <=> (S)-3-Hydroxyisobutyryl-CoA (R04224, EC 4.2.1.17). Catalysed by enoyl-CoA hydratase: SACTE_4652; 3-hydroxyacyl-CoA dehydrogenase / enoyl-CoA hydratase / 3-hydroxybutyryl-CoA epimerase: SACTE_5896.
(S)-3-Hydroxyisobutyrate <=> (S)-Methylmalonate semialdehyde. (S)-3-Hydroxyisobutyrate + NAD+ <=> (S)-Methylmalonate semialdehyde + NADH + H+ (R05066, EC 1.1.1.31). Catalysed by 3-hydroxyisobutyrate dehydrogenase: SACTE_0343.
(S)-Methylmalonate semialdehyde => Methylmalonate. (S)-Methylmalonate semialdehyde + NAD+ + H2O <=> Methylmalonate + NADH + H+ (R03869, EC 1.2.1.3). Catalysed by aldehyde dehydrogenase (NAD+): SACTE_1149, SACTE_2724, SACTE_4172, SACTE_0871, SACTE_2864.
Methylmalonate => (R)-Methylmalonyl-CoA. Methylmalonate + CoA + ATP <=> (R)-Methylmalonyl-CoA + AMP + Diphosphate (R03383, EC 6.2.1.-). Catalysed by malonyl-CoA/methylmalonyl-CoA synthetase: SACTE_1911.
3-Methylcrotonyl-CoA <=> 3-Hydroxyisovaleryl-CoA. 3-Hydroxyisovaleryl-CoA <=> 3-Methylcrotonyl-CoA + H2O (R04137, EC 4.2.1.17). Catalysed by enoyl-CoA hydratase: SACTE_4652; 3-hydroxyacyl-CoA dehydrogenase / enoyl-CoA hydratase / 3-hydroxybutyryl-CoA epimerase: SACTE_5896.
Acetoacetate <=> Acetoacetyl-CoA. Succinyl-CoA + Acetoacetate <=> Succinate + Acetoacetyl-CoA (R00410, EC 2.8.3.5). Catalysed by 3-oxoacid CoA-transferase subunit A: SACTE_6242; 3-oxoacid CoA-transferase subunit B: SACTE_6241.
Acetoacetate => Acetoacetyl-CoA. ATP + Acetoacetate + CoA <=> AMP + Diphosphate + Acetoacetyl-CoA (R01357, EC 6.2.1.16). Catalysed by acetoacetyl-CoA synthetase: SACTE_0815.
L-Valine <=> 3-Methyl-2-oxobutanoic acid. L-Valine + 2-Oxoglutarate <=> 3-Methyl-2-oxobutanoic acid + L-Glutamate (R01214, EC 2.6.1.42). Catalysed by branched-chain amino acid aminotransferase: SACTE_0950, SACTE_4728.
L-Valine <=> 3-Methyl-2-oxobutanoic acid. L-Valine + H2O + NAD+ <=> 3-Methyl-2-oxobutanoic acid + Ammonia + NADH + H+ (R01434, EC 1.4.1.23). Catalysed by valine dehydrogenase (NAD+): SACTE_3513.
2-Methyl-3-oxopropanoate => Propanoyl-CoA. 2-Methyl-3-oxopropanoate + CoA + NAD+ <=> Propanoyl-CoA + CO2 + NADH + H+ (R00922, EC 1.2.1.27). Catalysed by malonate-semialdehyde dehydrogenase (acetylating) / methylmalonate-semialdehyde dehydrogenase: SACTE_2163.
L-Isoleucine <=> (S)-3-Methyl-2-oxopentanoic acid. L-Isoleucine + 2-Oxoglutarate <=> (S)-3-Methyl-2-oxopentanoic acid + L-Glutamate (R02199, EC 2.6.1.42). Catalysed by branched-chain amino acid aminotransferase: SACTE_0950, SACTE_4728.
L-3-Aminoisobutanoate <=> (S)-Methylmalonate semialdehyde. L-3-Aminoisobutanoate + 2-Oxoglutarate <=> (S)-Methylmalonate semialdehyde + L-Glutamate (R04188, EC 2.6.1.22). Catalysed by 4-aminobutyrate aminotransferase / (S)-3-amino-2-methylpropionate transaminase / 5-aminovalerate transaminase: SACTE_4860.

Compounds on the reference map, across all species
Acetyl-CoA; Thiamin diphosphate; Succinyl-CoA; Propanoyl-CoA; L-Leucine; 3-Methyl-2-oxobutanoic acid; Acetoacetate; L-Valine; 4-Methyl-2-oxopentanoate; Acetoacetyl-CoA; 2-Methyl-3-oxopropanoate; (S)-3-Hydroxy-3-methylglutaryl-CoA; L-Isoleucine; 2-Methylpropanoyl-CoA; (S)-3-Methyl-2-oxopentanoic acid; (S)-Methylmalonyl-CoA; (R)-3-Amino-2-methylpropanoate; (R)-Methylmalonyl-CoA; Methylmalonate; 3-Methylbutanoyl-CoA; 3-Methylcrotonyl-CoA; 3-Methylglutaconyl-CoA; L-3-Aminoisobutanoate; 2-Methylacetoacetyl-CoA; 2-Methylbut-2-enoyl-CoA; 2-Methylprop-2-enoyl-CoA; (2S,3S)-3-Hydroxy-2-methylbutanoyl-CoA; Branched chain fatty acid; 3-Hydroxyisovaleryl-CoA; (S)-3-Hydroxyisobutyryl-CoA; (S)-3-Hydroxyisobutyrate; (S)-Methylmalonate semialdehyde; Enzyme N6-(lipoyl)lysine; Enzyme N6-(dihydrolipoyl)lysine; 3-Methyl-1-hydroxybutyl-ThPP; [Dihydrolipoyllysine-residue (2-methylpropanoyl)transferase] S-(3-methylbutanoyl)dihydrolipoyllysine; 2-Methyl-1-hydroxypropyl-ThPP; [Dihydrolipoyllysine-residue (2-methylpropanoyl)transferase] S-(2-methylpropanoyl)dihydrolipoyllysine; 2-Methyl-1-hydroxybutyl-ThPP; [Dihydrolipoyllysine-residue (2-methylpropanoyl)transferase] S-(2-methylbutanoyl)dihydrolipoyllysine; (S)-2-Methylbutanoyl-CoA; 3-Hydroxyisovalerate

This pathway is Valine, leucine and isoleucine degradation - Streptomyces sp. SirexAA-E.
KEGG pathway ssx00280
Class: Metabolism > Amino acid metabolism

Related pathways
Citrate cycle (TCA cycle); Pyrimidine metabolism; Valine, leucine and isoleucine biosynthesis; Propanoate metabolism; Terpenoid backbone biosynthesis; Biosynthesis of type II polyketide backbone
